Mismatch repair - Marinobacter sp. CP1
KEGG pathway mari03430
Organism: Marinobacter sp. CP1 (Prokaryotes > Bacteria > other Gammaproteobacteria > Marinobacter)
Genes are placed on KEGG's reference pathway by orthology. The organism may not use every step.
Only part of this genome's gene assignments is listed here.
Class: Genetic Information Processing > Replication and repair

Genes
  ACP86_02135: exonuclease I [K01141; EC 3.1.11.1]
  ligA (ACP86_18680): NAD-dependent DNA ligase LigA [K01972; EC 6.5.1.2]
  ACP86_17355: DNA polymerase III subunit alpha [K02337; EC 2.7.7.7]
  ACP86_09110: DNA polymerase III subunit beta [K02338; EC 2.7.7.7]
  ACP86_17575: DNA polymerase III subunit chi [K02339; EC 2.7.7.7]
  ACP86_02740: DNA polymerase III subunit delta [K02340; EC 2.7.7.7]
  ACP86_21600: DNA polymerase [K02341; EC 2.7.7.7]
  ACP86_10490: DNA polymerase III subunit epsilon [K02342; EC 2.7.7.7]
  ACP86_17275: DNA polymerase III subunit epsilon [K02342; EC 2.7.7.7]
  ACP86_21395: DNA polymerase III subunit epsilon [K02342; EC 2.7.7.7]
  ACP86_21795: DNA polymerase III subunit gamma/tau [K02343; EC 2.7.7.7]
  ACP86_19670: single-stranded DNA-binding protein [K03111]
  mutL (ACP86_02870): DNA mismatch repair protein MutL [K03572]
  ACP86_00410: exodeoxyribonuclease VII large subunit [K03601; EC 3.1.11.6]
  ACP86_14320: exodeoxyribonuclease VII small subunit [K03602; EC 3.1.11.6]
  uvrD (ACP86_07540): DNA-dependent helicase II [K03657; EC 5.6.2.4]
  ACP86_07590: helicase UvrD [K03657; EC 5.6.2.4]
  ACP86_14950: ssDNA exonuclease RecJ [K07462; EC 3.1.-.-]
